AGORA2 Escherichia coli 99 0713: Nucleotide interconversion
Organism: Escherichia coli 99 0713
86 reactions and 72 genes.

- 2,3-cyclic UMP(1-) + H2O → 3-UMP(2-) + H+ in the cytosol. 2,3-Cyclic UMP 3-nucleotidohydrolase (EC 3.1.4.16), encoded by BE07_RS00815.
- 2,3-Cyclic CMP + H2O → 3-cmp + H+ in the cytosol. 2,3-Cyclic CMP 3-nucleotidohydrolase (EC 3.1.4.16), encoded by BE07_RS00815.
- 2,3-Cyclic AMP + H2O → 3-AMP(2-) + H+ in the cytosol. 2,3-Cyclic AMP 3-nucleotidohydrolase (EC 3.1.4.16), encoded by BE07_RS00815.
- 2,3-Cyclic GMP + H2O → 3-GMP + H+ in the cytosol. 2,3-Cyclic GMP 3-nucleotidohydrolase (EC 3.1.4.16), encoded by BE07_RS00815.
- AMP + ATP ⇌ 2 ADP in the cytosol. Adenylate Kinase (EC 2.7.4.3), encoded by 1005424.3.716_17.peg.
- AMP + GTP ⇌ ADP + GDP in the cytosol. Adentylate Kinase (GTP) (EC 2.7.4.10, 2.7.4.4), encoded by 1005424.3.716_17.peg.
- ATP → 3,5-cyclic AMP(1-) + Diphosphate in the cytosol. Adenylate Cyclase (EC 4.6.1.1), encoded by (WP_000281680.1 or BE07_RS06370 or BE07_RS03030) or (BE07_RS06370 or WP_000281680.1 or BE07_RS03030).
- 3,5-cyclic AMP(1-) + H2O → AMP + H+ in the cytosol. 3, 5-Cyclic-Nucleotide Phosphodiesterase (EC 3.1.4.17, 3.1.4.53), encoded by BE07_RS06445.
- ADPribose + H2O → AMP + 2 H+ + alpha-D-Ribose 5-phosphate in the cytosol. ADPribose Diphosphatase (EC 3.6.1.13), encoded by WP_000917117.1 or BE07_RS06435.
- AMP + H2O → Adenine + alpha-D-Ribose 5-phosphate in the cytosol. AMP nucleosidase (EC 3.2.2.4), encoded by BE07_RS11800 or WP_001060244.1.
- Adenine + H2O + H+ → Hypoxanthine + Ammonium in the cytosol. adenine deaminase (EC 3.5.4.2), encoded by WP_001065705.1 or BE07_RS03695.
- H2O + Hypoxanthine + NAD+ → H+ + NADH + Xanthine in the cytosol. hypoxanthine dehydrogenase (EC 1.17.1.4), encoded by BE07_RS21325 or BE07_RS07265 or BE07_RS07260 or BE07_RS07255.
- phosphate + xanthosine ⇌ alpha-D-Ribose 1-phosphate + Xanthine in the cytosol. Purine-Nucleoside Phosphorylase (Xanthosine) (EC 2.4.2.-, 2.4.2.1), encoded by BE07_RS23055 or WP_000224877.1.
- Adenosine + phosphate ⇌ Adenine + alpha-D-Ribose 1-phosphate in the cytosol. Purine-Nucleoside Phosphorylase (Adenosine) (EC 2.4.2.1), encoded by BE07_RS23055 or WP_000224877.1.
- P(1),P(4)-bis(5-adenosyl) tetraphosphate(4-) + H2O → 2 ADP + 2 H+ in the cytosol. Ap4A hydrolase (EC 3.6.1.41), encoded by BE07_RS22730.
- H2O + adenosine 3,5-bismonophosphate(4-) → AMP + phosphate in the cytosol. 3, 5-Bisphosphate Nucleotidase (EC 3.1.3.7, 3.1.3.97), encoded by BE07_RS00810.
- 3,5-Cyclic nucleotide + H2O ⇌ Nucleoside 5-phosphate in the cytosol. 3,5-Cyclic-nucleotide 5-nucleotidohydrolase, encoded by BE07_RS06445.
- ATP + Cytidine → ADP + CMP + H+ in the cytosol. ATPcytidine 5-Phosphotransferase (EC 2.7.1.213, 2.7.1.48), encoded by BE07_RS11365 or WP_001295424.1 or (WP_000808389.1 or BE07_RS07615).
- Cytidine + GTP → CMP + GDP + H+ in the cytosol. cytidine kinase (GTP) (EC 2.7.1.213, 2.7.1.48), encoded by BE07_RS11365 or WP_001295424.1 or (WP_000808389.1 or BE07_RS07615).
- ATP + CMP ⇌ ADP + CDP in the cytosol. Cytidylate Kinase (CMP) (EC 2.7.4.14, 2.7.4.25), encoded by BE07_RS17880 or WP_000125016.1.
- AMP + CTP ⇌ ADP + CDP in the cytosol. adenylate kinase (CTP), encoded by 1005424.3.716_17.peg.
- ATP + CDP ⇌ ADP + CTP in the cytosol. Nucleoside-Diphosphate Kinase (ATP:CDP) (EC 2.7.4.6), encoded by BE07_RS08995 or WP_000963837.1.
- CTP + H2O + H+ → Ammonium + UTP in the cytosol. dCTP deaminase (EC 3.5.4.13), encoded by WP_001234777.1 or BE07_RS11370.
- ATP + Ammonium + UTP → ADP + CTP + 2 H+ + phosphate in the cytosol. CTP Synthase (NH3) (EC 6.3.4.2), encoded by BE07_RS07730 or (WP_000207678.1 or BE07_RS05770).
- CTP + Reduced thioredoxin → dCTP + H2O + Oxidized thioredoxin in the cytosol. ribonucleoside-triphosphate reductase (CTP) (EC 1.17.4.2), encoded by BE07_RS00705.
- AMP + dCTP ⇌ ADP + dCDP in the cytosol. adenylate kinase (dCTP), encoded by 1005424.3.716_17.peg.
- ATP + dCMP ⇌ ADP + dCDP in the cytosol. Cytidylate Kinase (dCMP) (EC 2.7.4.13, 2.7.4.14, 2.7.4.25), encoded by BE07_RS17880 or WP_000125016.1.
- ATP + dCDP ⇌ ADP + dCTP in the cytosol. Nucleoside-Diphosphate Kinase (ATP:dCDP) (EC 2.7.4.6), encoded by BE07_RS08995 or WP_000963837.1.
- dCTP + H2O + H+ → dUTP + Ammonium in the cytosol. dCTP deaminase (EC 3.5.4.13), encoded by WP_001234777.1 or BE07_RS11370.
- AMP + dUTP ⇌ ADP + dUDP in the cytosol. adenylate kinase (dUTP), encoded by 1005424.3.716_17.peg.
- ATP + dUDP ⇌ ADP + dUTP in the cytosol. Nucleoside-Diphosphate Kinase (ATP:dUDP) (EC 2.7.4.6), encoded by BE07_RS08995 or WP_000963837.1.
- ATP + dUMP ⇌ ADP + dUDP in the cytosol. ATP:dUMP Phosphotransferase (EC 3.2.1.18), encoded by WP_001301691.1 or BE07_RS03955 or BE07_RS01410.
- Cytidine + UTP → CMP + H+ + UDP in the cytosol. UTPcytidine 5-phosphotransferase (EC 2.7.1.48), encoded by BE07_RS11365 or WP_001295424.1 or (WP_000808389.1 or BE07_RS07615).
- ATP + UDP ⇌ ADP + UTP in the cytosol. Nucleoside-Diphosphate Kinase (ATP:UDP) (EC 2.7.4.6), encoded by 1005424.3.3282_16.peg.
- Reduced thioredoxin + UTP → dUTP + H2O + Oxidized thioredoxin in the cytosol. ribonucleoside-triphosphate reductase (UTP) (EC 1.17.4.2), encoded by BE07_RS00705.
- AMP + UTP ⇌ ADP + UDP in the cytosol. Uridine triphosphate:AMP phosphotransferase (EC 2.7.4.10), encoded by 1005424.3.716_17.peg.
- CDP + Reduced thioredoxin → dCDP + H2O + Oxidized thioredoxin in the cytosol. Ribonucleoside-Diphosphate Reductase (CDP) (EC 1.17.4.1), encoded by BE07_RS10485 or (BE07_RS08225 and BE07_RS08220 and BE07_RS08230) or BE07_RS10490.
- ATP + dGMP ⇌ ADP + dGDP in the cytosol. Deoxyguanylate Kinase (dGMP:ATP) (EC 2.7.4.12, 2.7.4.13, 2.7.4.8), encoded by (WP_001301691.1 or BE07_RS03955 or BE07_RS01410) or (BE07_RS03955 or WP_001301691.1 or BE07_RS01410).
- AMP + dGTP ⇌ ADP + dGDP in the cytosol. adenylate kinase (dGTP), encoded by 1005424.3.716_17.peg.
- ATP + dGDP ⇌ ADP + dGTP in the cytosol. Nucleoside-Diphosphate Kinase (ATP:dGDP) (EC 2.7.4.6), encoded by BE07_RS08995 or WP_000963837.1.
- dGTP + H2O → Deoxyguanosine + triphosphate(5-) in the cytosol. Nucleoside triphosphate tripolyhydrolase (EC 3.1.5.1), encoded by WP_000057080.1.
- AMP + triphosphate(5-) ⇌ ADP + Diphosphate in the cytosol. adenylate kinase (Inorganic triphosphate) (EC 2.7.4.3), encoded by BE07_RS20335 or WP_001220233.1.
- ATP + Deoxyuridine → ADP + dUMP + H+ in the cytosol. Deoxyuridine Kinase (ATP:Deoxyuridine) (EC 2.7.1.145, 2.7.1.21), encoded by (WP_000068079.1 or BE07_RS15410) or WP_001173673.1.
- dUMP + 5,10-Methylenetetrahydrofolate → 7,8-Dihydrofolate + dTMP in the cytosol. Thymidylate Synthase (EC 2.1.1.45), encoded by 1005424.3.3618_20.peg.
- ATP + dTMP → ADP + dTDP in the cytosol. DTMP Kinase (EC 2.7.4.12, 2.7.4.13, 2.7.4.9), encoded by WP_001256997.1 or BE07_RS16200.
- AMP + dTTP ⇌ ADP + dTDP in the cytosol. adenylate kinase (dTTP), encoded by 1005424.3.716_17.peg.
- ATP + dTDP ⇌ ADP + dTTP in the cytosol. Nucleoside-Diphosphate Kinase (ATP:dTDP) (EC 2.7.4.6), encoded by BE07_RS08995 or WP_000963837.1.
- Deoxyuridine + phosphate ⇌ 2-Deoxy-D-ribose 1-phosphate + uracil in the cytosol. Deoxyuridine Phosphorylase (EC 2.4.2.1, 2.4.2.2, 2.4.2.3, 2.4.2.4), encoded by BE07_RS23055 or WP_000224877.1.
- Guanosine 3-diphosphate 5-triphosphate + H2O → H+ + phosphate + Guanosine 3,5-bis(diphosphate) in the cytosol. guanosine-5-triphosphate,3-diphosphate diphosphatase (EC 3.6.1.40), encoded by WP_001295254.1 or BE07_RS03170.
- H2O + Guanosine 3,5-bis(diphosphate) → GDP + Diphosphate in the cytosol. guanosine-3,5-bis(diphosphate) 3-diphosphatase (EC 3.1.7.2), encoded by BE07_RS03945 or BE07_RS07710.
- H2O + Inosine → Hypoxanthine + D-ribose in the cytosol. Inosine hydrolase (EC 3.2.2.8), encoded by BE07_RS10805 or BE07_RS22835.
- ATP + GDP ⇌ ADP + GTP in the cytosol. Nucleoside-Diphosphate Kinase (ATP:GDP) (EC 2.7.4.6), encoded by BE07_RS08995 or WP_000963837.1.
- ATP + dIDP ⇌ ADP + dITP(4-) in the cytosol. Nucleoside-Diphosphate Kinase (ATP:DIDP) (EC 2.7.4.6), encoded by WP_000963837.1.
- ATP + Nucleoside phosphate ⇌ ADP + Nucleoside diphosphate in the cytosol. ATP:nucleoside-phosphate phosphotransferase, encoded by BE07_RS01410 or WP_001301691.1 or BE07_RS03955.
- dAMP(2-) + H2O → 2-deoxyadenosine + phosphate in the cytosol. 5-Nucleotidase (dAMP) (EC 3.1.3.5, 3.1.3.89), encoded by BE07_RS20305.
- 2-deoxyadenosine + H2O + H+ → Deoxyinosine + Ammonium in the cytosol. Deoxyadenosine Deaminase (EC 3.5.4.4), encoded by BE07_RS13640 or WP_000567512.1.
- AMP + H2O → Adenosine + phosphate in the cytosol. 5-Nucleotidase (AMP) (EC 3.1.3.5), encoded by BE07_RS20305.
- Adenosine + ATP → ADP + AMP + H+ in the cytosol. Adenosine Kinase (EC 2.7.1.20, 2.7.1.74), encoded by BE07_RS22480 or WP_001269520.1.
- dGMP + H2O → Deoxyguanosine + phosphate in the cytosol. 5-Nucleotidase (dGMP) (EC 3.1.3.5, 3.1.3.89), encoded by BE07_RS20305.
- 3,5-cyclic GMP(1-) + H2O → GMP + H+ in the cytosol. 3, 5-Cyclic-Nucleotide Phosphodiesterase (EC 3.1.4.17, 3.1.4.35), encoded by BE07_RS06445.
- ATP + GMP ⇌ ADP + GDP in the cytosol. Guanylate Kinase (GMP:ATP) (EC 2.7.4.8), encoded by (WP_001301691.1 or BE07_RS03955 or BE07_RS01410) or (BE07_RS01410 or WP_001301691.1 or BE07_RS03955).
- dATP + GMP ⇌ dADP + GDP in the cytosol. guanylate kinase (GMPdATP) (EC 2.7.4.8), encoded by BE07_RS01410 or WP_001301691.1 or BE07_RS03955.
- AMP + dATP ⇌ ADP + dADP in the cytosol. adenylate kinase (dATP), encoded by 1005424.3.716_17.peg.
- ATP + dADP ⇌ ADP + dATP in the cytosol. Nucleoside-Diphosphate Kinase (ATP:dADP) (EC 2.7.4.6), encoded by BE07_RS08995 or WP_000963837.1.
- ATP + dAMP(2-) ⇌ ADP + dADP in the cytosol. ATP:AMP Phosphotransferase Ec:2.7.4.11, encoded by WP_001220233.1 or BE07_RS20335.
- GMP + 2 H+ + NADPH → IMP + NADP+ + Ammonium in the cytosol. GMP Reductase (EC 1.7.1.7), encoded by 1005424.3.233.peg.
- L-aspartate + GTP + IMP → N6-(1,2-Dicarboxyethyl)-AMP + GDP + 2 H+ + phosphate in the cytosol. Adenylosuccinate Synthase (EC 6.3.4.4), encoded by 1005424.3.5027.peg.
- H2O + IMP + NAD+ → H+ + NADH + Xanthosine 5-phosphate in the cytosol. IMP Dehydrogenase (EC 1.1.1.205), encoded by 1005424.3.3271_19.peg.
- ATP + L-glutamine + H2O + Xanthosine 5-phosphate → AMP + L-glutamate + GMP + 2 H+ + Diphosphate in the cytosol. GMP Synthase (EC 6.3.5.2), encoded by 1005424.3.3272_17.peg.
- GMP + H2O → Guanosine + phosphate in the cytosol. 5-Nucleotidase (GMP) (EC 3.1.3.5), encoded by BE07_RS20305.
- Guanosine + H2O → Guanine + D-ribose in the cytosol. Guanosine ribohydrolase (EC 3.2.2.1), encoded by BE07_RS22835 or BE07_RS10805.
- ATP + Guanosine → ADP + GMP + H+ in the cytosol. guanosine kinase (EC 2.7.1.73), encoded by BE07_RS20320.
- Guanosine + H2O + H+ ⇌ Ammonium + xanthosine in the cytosol. Guanosine Aminohydrolase (EC 3.5.4.15), encoded by BE07_RS11585.
- H2O + xanthosine → D-ribose + Xanthine in the cytosol. Xanthosine hydrolase (EC 3.2.2.8), encoded by BE07_RS10805 or BE07_RS22835.
- H2O + Xanthosine 5-phosphate → phosphate + xanthosine in the cytosol. 5-Nucleotidase (XMP) (EC 3.1.3.5), encoded by BE07_RS20305.
- ADP + Reduced thioredoxin → dADP + H2O + Oxidized thioredoxin in the cytosol. Ribonucleoside-Diphosphate Reductase (ADP) (EC 1.17.4.1), encoded by BE07_RS10485 or (BE07_RS08225 and BE07_RS08230 and BE07_RS08220) or BE07_RS10490.
- GDP + Reduced thioredoxin → dGDP + H2O + Oxidized thioredoxin in the cytosol. Ribonucleoside-Diphosphate Reductase (GDP) (EC 1.17.4.1), encoded by BE07_RS10485 or (BE07_RS08225 and BE07_RS08220 and BE07_RS08230) or BE07_RS10490.
- Reduced thioredoxin + UDP → dUDP + H2O + Oxidized thioredoxin in the cytosol. Ribonucleoside-Diphosphate Reductase (UDP) (EC 1.17.4.1), encoded by BE07_RS10485 or (BE07_RS08225 and BE07_RS08220 and BE07_RS08230) or BE07_RS10490.
- ATP + Reduced thioredoxin → dATP + H2O + Oxidized thioredoxin in the cytosol. ribonucleoside-triphosphate reductase (ATP) (EC 1.17.4.2), encoded by BE07_RS00705.
- GTP + Reduced thioredoxin → dGTP + H2O + Oxidized thioredoxin in the cytosol. ribonucleoside-triphosphate reductase (GTP) (EC 1.17.4.2), encoded by BE07_RS00705.
- ATP + H+ + sulfate → 5-adenylyl sulfate(2-) + Diphosphate in the cytosol. Sulfate Adenylyltransferase (EC 2.7.7.4), encoded by 1005424.3.3536_9.peg or 1005424.3.3537_10.peg.
- 5-adenylyl sulfate(2-) + ATP → ADP + H+ + Phosphoadenosine phosphosulfate in the cytosol. Adenylyl-Sulfate Kinase (EC 2.7.1.25), encoded by 1005424.3.3535.peg.
- ATP + Thymidine → ADP + dTMP + H+ in the cytosol. Thymidine Kinase (ATP:Thymidine) (EC 2.7.1.145, 2.7.1.21), encoded by (WP_000068079.1 or BE07_RS15410) or WP_001173673.1.
- ATP + UMP ⇌ ADP + UDP in the cytosol. UMP Kinase (EC 2.7.4.14, 2.7.4.22, 2.7.4.4), encoded by (WP_001220233.1 or BE07_RS20335) or (BE07_RS01410 or WP_001301691.1 or BE07_RS03955).
- Cytidine + ITP(3-) → CMP + H+ + IDP(3-) in the cytosol. ITPcytidine 5-phosphotransferase (EC 2.7.4.14), encoded by (BE07_RS17880 or WP_000125016.1) or (WP_000808389.1 or BE07_RS07615).
- ATP + IDP(3-) ⇌ ADP + ITP(3-) in the cytosol. Nucleoside-Diphosphate Kinase (ATP:IDP) (EC 2.7.4.6), encoded by BE07_RS08995 or WP_000963837.1.

Genes: BE07_RS00815, WP_001065705.1, BE07_RS03695, 1005424.3.716_17.peg, BE07_RS20335, WP_001220233.1, WP_000281680.1, BE07_RS06370, BE07_RS03030, BE07_RS22480, WP_001269520.1, WP_000917117.1, BE07_RS06435, 1005424.3.3535.peg, 1005424.3.5027.peg, BE07_RS11800, WP_001060244.1, BE07_RS22730, BE07_RS00810, BE07_RS06445, BE07_RS07730, WP_000207678.1, BE07_RS05770, BE07_RS11365, WP_001295424.1, WP_000808389.1, BE07_RS07615, BE07_RS17880, WP_000125016.1, BE07_RS13640, WP_000567512.1, WP_001234777.1, BE07_RS11370, WP_001301691.1, BE07_RS03955, BE07_RS01410, WP_001256997.1, BE07_RS16200, WP_000068079.1, BE07_RS15410, WP_001173673.1, BE07_RS23055, WP_000224877.1, 1005424.3.233.peg, 1005424.3.3272_17.peg, BE07_RS22835, BE07_RS10805, BE07_RS20320, WP_001295254.1, BE07_RS03170, BE07_RS21325, BE07_RS07265, BE07_RS07260, BE07_RS07255, 1005424.3.3271_19.peg, BE07_RS08995, WP_000963837.1, 1005424.3.3282_16.peg, BE07_RS20305, WP_000057080.1, BE07_RS03945, BE07_RS07710, BE07_RS10485, BE07_RS08225, BE07_RS08230, BE07_RS08220, BE07_RS10490, BE07_RS00705, 1005424.3.3536_9.peg, 1005424.3.3537_10.peg, 1005424.3.3618_20.peg, BE07_RS11585